Pathway: Nucleotide metabolism - Escherichia albertii
KEGG pathway eal01232
Organism: Escherichia albertii (Prokaryotes > Bacteria > Enterobacteria > Escherichia)
Genes are placed on KEGG's reference pathway by orthology. The organism may not use every step.
Only part of this genome's gene assignments is listed here.
Class: Pathway map

## Deoxyribonucleotide biosynthesis, ADP/GDP/CDP/UDP => dATP/dGTP/dCTP/dUTP (module M00053, complete in this genome)
1. ADP => dADP. dADP + Thioredoxin disulfide + H2O <=> Thioredoxin + ADP (R02017, EC 1.17.4.1). Catalysed by ribonucleoside-diphosphate reductase alpha chain: nrdE (EAKF1_ch3321c), nrdA (EAKF1_ch3745c); ribonucleoside-diphosphate reductase beta chain: nrdF (EAKF1_ch3320c), nrdB (EAKF1_ch3744c).
2. dADP <=> dATP. ATP + dADP <=> ADP + dATP (R01137, EC 2.7.4.6). Catalysed by nucleoside-diphosphate kinase: ndk (EAKF1_ch3481).
3. New starting compound: GDP => dGDP. dGDP + Thioredoxin disulfide + H2O <=> GDP + Thioredoxin (R02019, EC 1.17.4.1). Catalysed by ribonucleoside-diphosphate reductase alpha chain: nrdE, nrdA; ribonucleoside-diphosphate reductase beta chain: nrdF, nrdB.
4. dGDP <=> dGTP. ATP + dGDP <=> ADP + dGTP (R01857, EC 2.7.4.6). Catalysed by nucleoside-diphosphate kinase: ndk.
5. New starting compound: CDP => dCDP. dCDP + Thioredoxin disulfide + H2O <=> Thioredoxin + CDP (R02024, EC 1.17.4.1). Catalysed by ribonucleoside-diphosphate reductase alpha chain: nrdE, nrdA; ribonucleoside-diphosphate reductase beta chain: nrdF, nrdB.
6. dCDP <=> dCTP. ATP + dCDP <=> ADP + dCTP (R02326, EC 2.7.4.6). Catalysed by nucleoside-diphosphate kinase: ndk.
7. New starting compound: UDP <=> dUDP. dUDP + Thioredoxin disulfide + H2O <=> Thioredoxin + UDP (R02018, EC 1.17.4.1). Catalysed by ribonucleoside-diphosphate reductase alpha chain: nrdE, nrdA; ribonucleoside-diphosphate reductase beta chain: nrdF, nrdB.
8. dUDP <=> dUTP. ATP + dUDP <=> ADP + dUTP (R02331, EC 2.7.4.6). Catalysed by nucleoside-diphosphate kinase: ndk.

## Pyrimidine deoxyribonucleotide biosynthesis, UDP => dTTP (module M00938, complete in this genome)
1. UDP <=> dUDP. Reaction R02018 (nrdE, nrdA, nrdF, nrdB), as in step 7 of module M00053.
2. dUDP <=> dUTP. Reaction R02331 (ndk), as in step 8 of module M00053.
3. dUTP => dUMP. dUTP + H2O <=> dUMP + Diphosphate (R02100, EC 3.6.1.23). Catalysed by dUTP diphosphatase: dut (EAKF1_ch2302c).
4. dUMP => dTMP. dUMP + 5,10-Methylenetetrahydrofolate <=> Dihydrofolate + dTMP (R02101, EC 2.1.1.45). Catalysed by thymidylate synthase: thyA (EAKF1_ch3189).
5. dTMP => dTDP. ATP + dTMP <=> ADP + dTDP (R02094, EC 2.7.4.9). Catalysed by dTMP kinase: tmk (EAKF1_ch0332c).
6. dTDP <=> dTTP. ATP + dTDP <=> ADP + dTTP (R02093, EC 2.7.4.6). Catalysed by nucleoside-diphosphate kinase: ndk.

## Guanine ribonucleotide biosynthesis, IMP => GDP,GTP (module M00050, complete in this genome)
1. IMP => Xanthosine 5'-phosphate. IMP + NAD+ + H2O <=> Xanthosine 5'-phosphate + NADH + H+ (R01130, EC 1.1.1.205). Catalysed by IMP dehydrogenase: guaB (EAKF1_ch3495c).
2. Xanthosine 5'-phosphate => GMP. ATP + Xanthosine 5'-phosphate + Ammonia <=> AMP + Diphosphate + GMP (R01230, EC 6.3.5.2). Catalysed by GMP synthase (glutamine-hydrolysing): guaA (EAKF1_ch3494c). Alternatively: ATP + Xanthosine 5'-phosphate + L-Glutamine + H2O <=> AMP + Diphosphate + GMP + L-Glutamate (R01231, EC 6.3.5.2). Catalysed by GMP synthase (glutamine-hydrolysing): guaA.
3. GMP <=> GDP. ATP + GMP <=> ADP + GDP (R00332, EC 2.7.4.8). Catalysed by guanylate kinase: gmk (EAKF1_ch2290c).
4. GDP <=> GTP. ATP + GDP <=> ADP + GTP (R00330, EC 2.7.4.6). Catalysed by nucleoside-diphosphate kinase: ndk.

## Pyrimidine ribonucleotide biosynthesis, UMP => UDP/UTP,CDP/CTP (module M00052, complete in this genome)
1. UMP <=> UDP. ATP + UMP <=> ADP + UDP (R00158, EC 2.7.4.22). Catalysed by uridylate kinase: pyrH (EAKF1_ch1243c).
2. UDP <=> UTP. ATP + UDP <=> ADP + UTP (R00156, EC 2.7.4.6). Catalysed by nucleoside-diphosphate kinase: ndk.
3. UTP => CTP. ATP + UTP + Ammonia <=> ADP + Orthophosphate + CTP (R00571, EC 6.3.4.2). Catalysed by CTP synthase: pyrG (EAKF1_ch3229). Alternatively: ATP + UTP + L-Glutamine + H2O <=> ADP + Orthophosphate + CTP + L-Glutamate (R00573, EC 6.3.4.2). Catalysed by CTP synthase: pyrG.
4. CTP <=> CDP. ATP + CDP <=> ADP + CTP (R00570, EC 2.7.4.6). Catalysed by nucleoside-diphosphate kinase: ndk.

## Adenine ribonucleotide biosynthesis, IMP => ADP,ATP (module M00049, complete in this genome)
1. IMP => N6-(1,2-Dicarboxyethyl)-AMP. GTP + IMP + L-Aspartate <=> GDP + Orthophosphate + N6-(1,2-Dicarboxyethyl)-AMP (R01135, EC 6.3.4.4). Catalysed by adenylosuccinate synthase: purA (EAKF1_ch1652c).
2. N6-(1,2-Dicarboxyethyl)-AMP => AMP. N6-(1,2-Dicarboxyethyl)-AMP <=> Fumarate + AMP (R01083, EC 4.3.2.2). Catalysed by adenylosuccinate lyase: purB (EAKF1_ch0298).
3. AMP <=> ADP. ATP + AMP <=> 2 ADP (R00127, EC 2.7.4.3). Catalysed by adenylate kinase: adk (EAKF1_ch0957c).
4. ADP <=> ATP. ATP + NDP <=> ADP + Nucleoside triphosphate (R00331, EC 2.7.4.6). Catalysed by nucleoside-diphosphate kinase: ndk.

## Adenine ribonucleotide degradation, AMP => Urate (module M00958, partly present)
1. AMP => IMP. Reaction R00181.
2. IMP => Inosine. IMP + H2O <=> Inosine + Orthophosphate (R01126, EC 3.1.3.5). Catalysed by 5'-nucleotidase: nagD (EAKF1_ch0788); 5'/3'-nucleotidase: surE (EAKF1_ch3249); 5'-nucleotidase / UDP-sugar diphosphatase: EAKF1_ch0951c.
3. From the substrate of step 1: AMP => Adenosine. AMP + H2O <=> Adenosine + Orthophosphate (R00183, EC 3.1.3.5). Catalysed by 5'-nucleotidase: nagD; 5'/3'-nucleotidase: surE; 5'-nucleotidase / UDP-sugar diphosphatase: EAKF1_ch0951c.
4. Adenosine => Inosine. Adenosine + H2O <=> Inosine + Ammonia (R01560, EC 3.5.4.4). Catalysed by adenosine deaminase: add (EAKF1_ch4429c); purine-nucleoside/S-methyl-5'-thioadenosine phosphorylase / adenosine deaminase: EAKF1_ch3401.
5. Inosine <=> Hypoxanthine. Inosine + Orthophosphate <=> Hypoxanthine + alpha-D-Ribose 1-phosphate (R01863, EC 2.4.2.1). Catalysed by purine-nucleoside phosphorylase: EAKF1_ch3597; purine-nucleoside phosphorylase: deoD (EAKF1_ch1441c); purine-nucleoside/S-methyl-5'-thioadenosine phosphorylase / adenosine deaminase: EAKF1_ch3401; purine/pyrimidine-nucleoside phosphorylase: EAKF1_ch1047c.
6. Hypoxanthine => Xanthine. Hypoxanthine + NAD+ + H2O <=> Xanthine + NADH + H+ (R01768, EC 1.17.1.4). Catalysed by xanthine dehydrogenase FAD-binding subunit: xdhB (EAKF1_ch3140c); xanthine dehydrogenase iron-sulfur-binding subunit: xdhC (EAKF1_ch3139c).
7. Xanthine => Urate. Xanthine + NAD+ + H2O <=> Urate + NADH + H+ (R02103, EC 1.17.1.4). Catalysed by xanthine dehydrogenase FAD-binding subunit: xdhB; xanthine dehydrogenase iron-sulfur-binding subunit: xdhC.

## Guanine ribonucleotide degradation, GMP => Urate (module M00959, partly present)
1. GMP => Guanosine. GMP + H2O <=> Guanosine + Orthophosphate (R01227, EC 3.1.3.5). Catalysed by 5'-nucleotidase: nagD; 5'/3'-nucleotidase: surE; 5'-nucleotidase / UDP-sugar diphosphatase: EAKF1_ch0951c.
2. Guanosine <=> Guanine. Guanosine + Orthophosphate <=> Guanine + alpha-D-Ribose 1-phosphate (R02147, EC 2.4.2.1). Catalysed by purine-nucleoside phosphorylase: EAKF1_ch3597; purine-nucleoside phosphorylase: deoD; purine-nucleoside/S-methyl-5'-thioadenosine phosphorylase / adenosine deaminase: EAKF1_ch3401; purine/pyrimidine-nucleoside phosphorylase: EAKF1_ch1047c.
3. Guanine => Xanthine. Guanine + H2O <=> Xanthine + Ammonia (R01676, EC 3.5.4.3). Catalysed by guanine deaminase: guaD (EAKF1_ch3123c).
4. Xanthine => Urate. Reaction R02103 (xdhB, xdhC), as in step 7 of module M00958.

## Further reactions
  AMP => Adenine. AMP + H2O <=> Adenine + D-Ribose 5-phosphate (R00182, EC 3.2.2.4). Catalysed by AMP nucleosidase: amn (EAKF1_ch4028c); pyrimidine/purine-5'-nucleotide nucleosidase: EAKF1_ch3219c.
  Adenine <=> AMP. AMP + Diphosphate <=> Adenine + 5-Phospho-alpha-D-ribose 1-diphosphate (R00190, EC 2.4.2.7). Catalysed by adenine phosphoribosyltransferase: apt (EAKF1_ch0962c).
  Adenine => Hypoxanthine. Adenine + H2O <=> Hypoxanthine + Ammonia (R01244, EC 3.5.4.2). Catalysed by adenine deaminase: ade (EAKF1_ch2264c).
  Hypoxanthine => IMP. IMP + Diphosphate <=> Hypoxanthine + 5-Phospho-alpha-D-ribose 1-diphosphate (R01132, EC 2.4.2.8). Catalysed by hypoxanthine phosphoribosyltransferase: hpt (EAKF1_ch1292c).
  GMP => IMP. IMP + Ammonia + NADP+ <=> GMP + NADPH + H+ (R01134, EC 1.7.1.7). Catalysed by GMP reductase: guaC (EAKF1_ch1318c).
  dGTP => Deoxyguanosine. dGTP + H2O <=> Deoxyguanosine + Triphosphate (R01856, EC 3.1.5.1). Catalysed by dGTPase: dgt (EAKF1_ch1253c).
  dGMP => Deoxyguanosine. dGMP + H2O <=> Deoxyguanosine + Orthophosphate (R01968, EC 3.1.3.5, 3.1.3.89). Catalysed by 5'-nucleotidase: nagD; 5'/3'-nucleotidase: surE; 5'-nucleotidase: EAKF1_ch1465, EAKF1_ch1783; 5'-deoxynucleotidase: yfbR (EAKF1_ch3688c); 5'-nucleotidase / UDP-sugar diphosphatase: EAKF1_ch0951c.
  Deoxyguanosine <=> Guanine. Deoxyguanosine + Orthophosphate <=> Guanine + 2-Deoxy-D-ribose 1-phosphate (R01969, EC 2.4.2.1). Catalysed by purine-nucleoside phosphorylase: EAKF1_ch3597; purine-nucleoside phosphorylase: deoD.
  Guanine => GMP. GMP + Diphosphate <=> Guanine + 5-Phospho-alpha-D-ribose 1-diphosphate (R01229, EC 2.4.2.22, 2.4.2.8). Catalysed by hypoxanthine phosphoribosyltransferase: hpt; xanthine phosphoribosyltransferase: gpt (EAKF1_ch1136c).
  dGMP <=> dGDP. ATP + dGMP <=> ADP + dGDP (R02090, EC 2.7.4.8). Catalysed by guanylate kinase: gmk.
  CMP => Cytosine. CMP + H2O <=> Cytosine + D-Ribose 5-phosphate (R00510, EC 3.2.2.10). Catalysed by pyrimidine/purine-5'-nucleotide nucleosidase: EAKF1_ch3219c.
  Uracil => UMP. UMP + Diphosphate <=> Uracil + 5-Phospho-alpha-D-ribose 1-diphosphate (R00966, EC 2.4.2.9). Catalysed by uracil phosphoribosyltransferase: upp (EAKF1_ch3521).
  UMP => Uridine. UMP + H2O <=> Uridine + Orthophosphate (R00963, EC 3.1.3.5, 3.1.3.-). Catalysed by 5'-nucleotidase: nagD; 5'/3'-nucleotidase: surE; pyrimidine 5'-nucleotidase: yjjG (EAKF1_ch1475c); 5'-nucleotidase / UDP-sugar diphosphatase: EAKF1_ch0951c.
  Uridine => UMP. ATP + Uridine <=> ADP + UMP (R00964, EC 2.7.1.48). Catalysed by uridine kinase: udk (EAKF1_ch3962).
  UMP => Uracil. UMP + H2O <=> Uracil + D-Ribose 5-phosphate (R12955, EC 3.2.2.10). Catalysed by pyrimidine/purine-5'-nucleotide nucleosidase: EAKF1_ch3219c.
  Uridine => UMP. GTP + Uridine <=> GDP + UMP (R00968, EC 2.7.1.48). Catalysed by uridine kinase: udk.
  Uridine => Uracil. Uridine + H2O <=> Uracil + D-Ribose (R01080, EC 3.2.2.3, 3.2.2.8). Catalysed by pyrimidine-specific ribonucleoside hydrolase: rihA (EAKF1_ch0802).
  Uridine <=> Uracil. Uridine + Orthophosphate <=> Uracil + alpha-D-Ribose 1-phosphate (R01876, EC 2.4.2.2, 2.4.2.3). Catalysed by uridine phosphorylase: udp (EAKF1_ch2111c); purine/pyrimidine-nucleoside phosphorylase: EAKF1_ch1047c.
  CMP => Cytidine. CMP + H2O <=> Cytidine + Orthophosphate (R00511, EC 3.1.3.5, 3.1.3.-). Catalysed by 5'-nucleotidase: nagD; 5'/3'-nucleotidase: surE; pyrimidine 5'-nucleotidase: yjjG; 5'-nucleotidase / UDP-sugar diphosphatase: EAKF1_ch0951c.
  Cytidine => CMP. ATP + Cytidine <=> ADP + CMP (R00513, EC 2.7.1.48). Catalysed by uridine kinase: udk.
  CMP <=> CDP. ATP + CMP <=> ADP + CDP (R00512, EC 2.7.4.25). Catalysed by CMP/dCMP kinase: cmk (EAKF1_ch0547c).
  Cytidine => CMP. GTP + Cytidine <=> GDP + CMP (R00517, EC 2.7.1.48). Catalysed by uridine kinase: udk.
  Cytidine => Uridine. Cytidine + H2O <=> Uridine + Ammonia (R01878, EC 3.5.4.5). Catalysed by cytidine deaminase: cdd (EAKF1_ch3849c).
  Cytidine => Cytosine. Cytidine + H2O <=> Cytosine + D-Ribose (R02137, EC 3.2.2.8). Catalysed by pyrimidine-specific ribonucleoside hydrolase: rihA.
  Cytidine <=> Cytosine. Cytidine + Orthophosphate <=> Cytosine + alpha-D-Ribose 1-phosphate (R02296, EC 2.4.2.2). Catalysed by purine/pyrimidine-nucleoside phosphorylase: EAKF1_ch1047c.
  dCTP => dCMP. dCTP + H2O <=> dCMP + Diphosphate (R01668, EC 3.6.1.65). Catalysed by (d)CTP diphosphatase: nudG (EAKF1_ch4290c).
  dUMP => dUDP. ATP + dUMP <=> ADP + dUDP (R02098, EC 2.7.4.9). Catalysed by dTMP kinase: tmk.
  dUMP => Deoxyuridine. dUMP + H2O <=> Deoxyuridine + Orthophosphate (R02102, EC 3.1.3.5, 3.1.3.89, 3.1.3.-). Catalysed by 5'-nucleotidase: nagD; 5'/3'-nucleotidase: surE; 5'-nucleotidase: EAKF1_ch1465, EAKF1_ch1783; 5'-deoxynucleotidase: yfbR; pyrimidine 5'-nucleotidase: yjjG; 5'-nucleotidase / UDP-sugar diphosphatase: EAKF1_ch0951c.
  Deoxyuridine => dUMP. ATP + Deoxyuridine <=> ADP + dUMP (R02099, EC 2.7.1.21). Catalysed by thymidine kinase: tdk (EAKF1_ch0197c).
  dCMP => Deoxycytidine. dCMP + H2O <=> Deoxycytidine + Orthophosphate (R01664, EC 3.1.3.5, 3.1.3.89, 3.1.3.-). Catalysed by 5'-nucleotidase: nagD; 5'/3'-nucleotidase: surE; 5'-nucleotidase: EAKF1_ch1465, EAKF1_ch1783; 5'-deoxynucleotidase: yfbR; pyrimidine 5'-nucleotidase: yjjG; 5'-nucleotidase / UDP-sugar diphosphatase: EAKF1_ch0951c.
  dCMP <=> dCDP. ATP + dCMP <=> ADP + dCDP (R01665, EC 2.7.4.25). Catalysed by CMP/dCMP kinase: cmk.
  Deoxycytidine => Deoxyuridine. Deoxycytidine + H2O <=> Deoxyuridine + Ammonia (R02485, EC 3.5.4.5). Catalysed by cytidine deaminase: cdd.
  dCTP => dUTP. dCTP + H2O <=> dUTP + Ammonia (R02325, EC 3.5.4.13). Catalysed by dCTP deaminase: dcd (EAKF1_ch3963).
  dTMP => Thymidine. dTMP + H2O <=> Thymidine + Orthophosphate (R01569, EC 3.1.3.5, 3.1.3.89, 3.1.3.-). Catalysed by 5'-nucleotidase: nagD; 5'/3'-nucleotidase: surE; 5'-nucleotidase: EAKF1_ch1465, EAKF1_ch1783; 5'-deoxynucleotidase: yfbR; pyrimidine 5'-nucleotidase: yjjG; 5'-nucleotidase / UDP-sugar diphosphatase: EAKF1_ch0951c.
  Thymidine => dTMP. ATP + Thymidine <=> ADP + dTMP (R01567, EC 2.7.1.21). Catalysed by thymidine kinase: tdk.
  dTMP => Thymine. dTMP + H2O <=> Thymine + 2-Deoxy-D-ribose 1-phosphate (R12956, EC 3.2.2.10). Catalysed by pyrimidine/purine-5'-nucleotide nucleosidase: EAKF1_ch3219c.
  Thymidine <=> Thymine. Thymidine + Orthophosphate <=> Thymine + 2-Deoxy-D-ribose 1-phosphate (R01570, EC 2.4.2.2, 2.4.2.4). Catalysed by thymidine phosphorylase: deoA (EAKF1_ch1443c); purine/pyrimidine-nucleoside phosphorylase: EAKF1_ch1047c.
  dTTP => dTMP. dTTP + H2O <=> dTMP + Diphosphate (R11323, EC 3.6.1.9, 3.6.1.-). Catalysed by nucleoside triphosphate diphosphatase: mazG (EAKF1_ch3228); nucleoside triphosphate pyrophosphatase: maf1 (EAKF1_ch2693).
  Inosine <=> IMP. ATP + Inosine <=> ADP + IMP (R01131, EC 2.7.1.73). Catalysed by inosine kinase: gsk (EAKF1_ch0954c).
  Adenosine <=> Adenine. Adenosine + Orthophosphate <=> Adenine + alpha-D-Ribose 1-phosphate (R01561, EC 2.4.2.1). Catalysed by purine-nucleoside phosphorylase: EAKF1_ch3597; purine-nucleoside phosphorylase: deoD; purine-nucleoside/S-methyl-5'-thioadenosine phosphorylase / adenosine deaminase: EAKF1_ch3401; purine/pyrimidine-nucleoside phosphorylase: EAKF1_ch1047c.
  Xanthine => Xanthosine 5'-phosphate. Xanthosine 5'-phosphate + Diphosphate <=> Xanthine + 5-Phospho-alpha-D-ribose 1-diphosphate (R02142, EC 2.4.2.22, 2.4.2.8). Catalysed by hypoxanthine phosphoribosyltransferase: hpt; xanthine phosphoribosyltransferase: gpt.
  Xanthosine 5'-phosphate => Xanthosine. Xanthosine 5'-phosphate + H2O <=> Xanthosine + Orthophosphate (R02719, EC 3.1.3.5). Catalysed by 5'-nucleotidase: nagD; 5'/3'-nucleotidase: surE; 5'-nucleotidase / UDP-sugar diphosphatase: EAKF1_ch0951c.
  Xanthosine <=> Xanthine. Xanthosine + Orthophosphate <=> Xanthine + alpha-D-Ribose 1-phosphate (R02297, EC 2.4.2.1). Catalysed by purine-nucleoside phosphorylase: EAKF1_ch3597; purine-nucleoside phosphorylase: deoD; purine/pyrimidine-nucleoside phosphorylase: EAKF1_ch1047c.
  ATP => AMP. ATP + H2O <=> AMP + Diphosphate (R00087, EC 3.6.1.9). Catalysed by nucleoside triphosphate diphosphatase: mazG.
  ATP => dATP. ATP + Formate <=> dATP + CO2 + H2O (R11634, EC 1.1.98.6). Catalysed by ribonucleoside-triphosphate reductase (formate): nrdD (EAKF1_ch1586).
  GTP => GMP. GTP + H2O <=> GMP + Diphosphate (R00426, EC 3.6.1.9). Catalysed by nucleoside triphosphate diphosphatase: mazG.
  GTP => dGTP. GTP + Formate <=> dGTP + CO2 + H2O (R11633, EC 1.1.98.6). Catalysed by ribonucleoside-triphosphate reductase (formate): nrdD.
  UTP => UMP. UTP + H2O <=> UMP + Diphosphate (R00662, EC 3.6.1.9, 3.6.1.-). Catalysed by nucleoside triphosphate diphosphatase: mazG; nucleoside triphosphate pyrophosphatase: maf1.
  UTP => dUTP. UTP + Formate <=> dUTP + CO2 + H2O (R11635, EC 1.1.98.6). Catalysed by ribonucleoside-triphosphate reductase (formate): nrdD.
  CTP => CMP. CTP + H2O <=> CMP + Diphosphate (R00515, EC 3.6.1.65, 3.6.1.9, 3.6.1.-). Catalysed by nucleoside triphosphate diphosphatase: mazG; nucleoside triphosphate pyrophosphatase: maf1; (d)CTP diphosphatase: nudG.
  CTP => dCTP. CTP + Formate <=> dCTP + CO2 + H2O (R11636, EC 1.1.98.6). Catalysed by ribonucleoside-triphosphate reductase (formate): nrdD.
  Guanosine <=> GMP. ATP + Guanosine <=> ADP + GMP (R01228, EC 2.7.1.73). Catalysed by inosine kinase: gsk.
  XTP => Xanthosine 5'-phosphate. XTP + H2O <=> Xanthosine 5'-phosphate + Diphosphate (R02720, EC 3.6.1.66). Catalysed by XTP/dITP diphosphohydrolase: rdgB (EAKF1_ch3037c).
  dIDP <=> dITP. ATP + dIDP <=> ADP + dITP (R03530, EC 2.7.4.6). Catalysed by nucleoside-diphosphate kinase: ndk.
  dITP => 2'-Deoxyinosine 5'-phosphate. dITP + H2O <=> 2'-Deoxyinosine 5'-phosphate + Diphosphate (R03531, EC 3.6.1.66). Catalysed by XTP/dITP diphosphohydrolase: rdgB.
  2'-Deoxyinosine 5'-phosphate => Deoxyinosine. 2'-Deoxyinosine 5'-phosphate + H2O <=> Deoxyinosine + Orthophosphate (R12958, EC 3.1.3.5, 3.1.3.89). Catalysed by 5'-nucleotidase: nagD; 5'/3'-nucleotidase: surE; 5'-nucleotidase: EAKF1_ch1465, EAKF1_ch1783; 5'-deoxynucleotidase: yfbR; 5'-nucleotidase / UDP-sugar diphosphatase: EAKF1_ch0951c.
  Deoxyinosine <=> Hypoxanthine. Deoxyinosine + Orthophosphate <=> Hypoxanthine + 2-Deoxy-D-ribose 1-phosphate (R02748, EC 2.4.2.1). Catalysed by purine-nucleoside phosphorylase: EAKF1_ch3597; purine-nucleoside phosphorylase: deoD.
  XTP => XDP. XTP + H2O <=> XDP + Orthophosphate (R12589, EC 3.6.1.73). Catalysed by inosine/xanthosine triphosphatase: EAKF1_ch1431.
  ITP => IDP. ITP + H2O <=> IDP + Orthophosphate (R00719, EC 3.6.1.73). Catalysed by inosine/xanthosine triphosphatase: EAKF1_ch1431.
  IDP <=> ITP. ATP + IDP <=> ADP + ITP (R00722, EC 2.7.4.6). Catalysed by nucleoside-diphosphate kinase: ndk.
  dAMP <=> dADP. ATP + dAMP <=> ADP + dADP (R01547, EC 2.7.4.3). Catalysed by adenylate kinase: adk.
  dAMP => Deoxyadenosine. dAMP + H2O <=> Deoxyadenosine + Orthophosphate (R02088, EC 3.1.3.5, 3.1.3.89). Catalysed by 5'-nucleotidase: nagD; 5'/3'-nucleotidase: surE; 5'-nucleotidase: EAKF1_ch1465, EAKF1_ch1783; 5'-deoxynucleotidase: yfbR; 5'-nucleotidase / UDP-sugar diphosphatase: EAKF1_ch0951c.
  Deoxyadenosine => Deoxyinosine. Deoxyadenosine + H2O <=> Deoxyinosine + Ammonia (R02556, EC 3.5.4.4). Catalysed by adenosine deaminase: add.
  Deoxyadenosine <=> Adenine. Deoxyadenosine + Orthophosphate <=> Adenine + 2-Deoxy-D-ribose 1-phosphate (R02557, EC 2.4.2.1). Catalysed by purine-nucleoside phosphorylase: EAKF1_ch3597; purine-nucleoside phosphorylase: deoD.

## Modules complete in this genome
  Adenine ribonucleotide biosynthesis, IMP => ADP,ATP (M00049)
  Guanine ribonucleotide biosynthesis, IMP => GDP,GTP (M00050)
  Pyrimidine ribonucleotide biosynthesis, UMP => UDP/UTP,CDP/CTP (M00052)
  Deoxyribonucleotide biosynthesis, ADP/GDP/CDP/UDP => dATP/dGTP/dCTP/dUTP (M00053)
  Pyrimidine deoxyribonucleotide biosynthesis, UDP => dTTP (M00938)
